Bacterial secretion system - Curtobacterium sp. TXMA1
KEGG pathway curt03070
Organism: Curtobacterium sp. TXMA1 (Prokaryotes > Bacteria > Actinomycetota > Curtobacterium)
The steps and any description are KEGG's general ones. This genome's genes are matched to them by orthology.
Only part of this genome's gene assignments is listed here.
Class: Environmental Information Processing > Membrane transport

## Genes
* secA (LCG91_10110): preprotein translocase subunit SecA [K03070; EC 7.4.2.8]
* secE (LCG91_10975): preprotein translocase subunit SecE [K03073]
* secF (LCG91_07960): preprotein translocase subunit SecF [K03074]
* secG (LCG91_08410): preprotein translocase subunit SecG [K03075]
* secY (LCG91_14995): preprotein translocase subunit SecY [K03076]
* ffh (LCG91_09705): signal recognition particle subunit SRP54 [K03106; EC 3.6.5.4]
* ftsY (LCG91_09725): fused signal recognition particle receptor [K03110]
* tatA (LCG91_02360): sec-independent protein translocase protein TatA [K03116]
* tatC (LCG91_08130): sec-independent protein translocase protein TatC [K03118]
